Glycine, serine and threonine metabolism in Methanococcus maripaludis S2
Subsystem of 2014_05_05_model (marichards/methanococcus), a genome-scale metabolic model of Methanococcus maripaludis S2. It holds 18 reactions and 14 genes.
The model file names no subsystems; reactions are grouped by the subsystem or pathway that their identifiers have in BiGG, VMH, KEGG or MetaCyc, so a group may be only a fragment of its pathway.

reaction | equation | compartment | EC | gene rule | PMID
L-Homoserine:NADP+ oxidoreductase | NADP + L-Homoserine <-> H + NADPH + L-Aspartate4-semialdehyde | cytosol | 1.1.1.3 | fig|267377.1.peg.1702 | -
L-Homoserine:NAD+ oxidoreductase | NAD + L-Homoserine <-> H + NADH + L-Aspartate4-semialdehyde | cytosol | 1.1.1.3 | fig|267377.1.peg.1702 | -
3-Phospho-D-glycerate:NAD+ 2-oxidoreductase | NAD + 3-Phosphoglycerate <-> H + NADH + 3-Phosphonooxypyruvate | cytosol | 1.1.1.95 | fig|267377.1.peg.1588 or fig|267377.1.peg.870 | -
3-Phosphoserine:2-oxoglutarate aminotransferase | 3-Phosphonooxypyruvate + L-Glutamate -> 2-Oxoglutarate + phosphoserine | cytosol | 2.6.1.52 | fig|267377.1.peg.391 | -
L-O-Phosphoserine phosphohydrolase | H2O + phosphoserine -> H + Phosphate + L-Serine | cytosol | 3.1.3.3 | fig|267377.1.peg.542 or fig|267377.1.peg.541 | -
L-Serine hydro-lyase (adding indoleglycerol-phosphate) | L-Serine + Indoleglycerol_phosphate -> H2O + Glyceraldehyde3-phosphate + L-Tryptophan | cytosol | 4.2.1.20 | fig|267377.1.peg.1002 and fig|267377.1.peg.1003 | -
5,10-Methylenetetrahydrofolate:glycine hydroxymethyltransferase | L-Serine + Tetrahydrofolate -> H2O + Glycine + 5-10-Methylenetetrahydrofolate | cytosol | 2.1.2.1 | unknown gene | -
L-Serine hydro-lyase (adding homocysteine) | H2S + L-Serine -> H2O + L-Cysteine | cytosol | 4.2.1.22 | unknown gene | -
ATP:L-homoserine O-phosphotransferase | L-Homoserine + ATP <-> ADP + O-Phospho-L-homoserine | cytosol | 2.7.1.39 | fig|267377.1.peg.295 | -
O-Phospho-L-homoserine phospho-lyase (adding water) | H2O + O-Phospho-L-homoserine -> H + L-Threonine + Phosphate | cytosol | 4.2.3.1, 4.2.99.2 | fig|267377.1.peg.135 | -
L-threonine ammonia-lyase | L-Threonine -> NH3 + 2-Oxobutyrate | cytosol | 4.3.1.19 | unknown gene | -
L-Threonine:NAD+ oxidoreductase | L-Threonine + NAD -> H + NADH + L-2-Amino-acetoacetate | cytosol | 1.1.1.103 | unknown gene | -
Succinyl-CoA:glycine C-succinyl-transferase(decarboxylating) | CoA + L-2-Amino-acetoacetate -> Acetyl-CoA + Glycine | cytosol | 2.3.1.29 | fig|267377.1.peg.1574 | -
L-Threonine acetaldehyde-lyase | L-Threonine -> Glycine + Acetaldehyde | cytosol | 4.1.2.5 | unknown gene | -
ATP:L-aspartate 4-phosphotransferase | H + ATP + L-Aspartate <-> ADP + 4-Phospho-L-aspartate | cytosol | 2.7.2.4 | fig|267377.1.peg.1017 | -
L-Aspartate-4-semialdehyde:NADP+ oxidoreductase (phosphorylating) | NADPH + 4-Phospho-L-aspartate -> NADP + Phosphate + L-Aspartate4-semialdehyde | cytosol | 1.2.1.11 | fig|267377.1.peg.1391 | -
dihydrolipoylprotein:NAD+ oxidoreductase | NAD + Dihydrolipolprotein <-> H + NADH + Lipoylprotein | cytosol | 1.8.1.4 | fig|267377.1.peg.1332 | -
(R)-1-Aminopropan-2-ol:NAD+ oxidoreductase | NAD + 1-Aminopropan-2-ol -> H + NADH + Aminoacetone | cytosol | 1.1.1.75 | unknown gene | -